One subsystem of MEint283 (joshamilton/Hamilton_acI_2017), a genome-scale metabolic model of an organism or community that the file does not name: 14 reactions and 14 genes.
The model file names no subsystems; reactions are grouped by the subsystem or pathway that their identifiers have in BiGG, VMH, KEGG or MetaCyc, so a group may be only a fragment of its pathway.

1. Phosphoenolpyruvate:D-erythrose-4-phosphate, EC 2.5.1.54, 4.1.2.15
   Phosphoenolpyruvate + D-Erythrose4-phosphate → DAHP  (cytosol)
   Genes: unknown genes and MEint283_CDS_838

2. 2-Dehydro-3-deoxy-D-arabino-heptonate 7-phosphate phosphate-lyase, EC 4.2.3.4
   DAHP → 5-Dehydroquinate  (cytosol)
   Genes: MEint283_CDS_955

3. 3-Dehydroquinate hydro-lyase, EC 4.2.1.10
   5-Dehydroquinate → 3-Dehydroshikimate  (cytosol)
   Genes: MEint283_CDS_956

4. Shikimate:NADP+ 5-oxidoreductase, EC 1.1.1.25, 1.1.1.282
   Shikimate ⇌ 3-Dehydroshikimate  (cytosol)
   Genes: MEint283_CDS_1166 or MEint283_CDS_951

5. 1-(2-Carboxyphenylamino)-1-deoxy-D-ribulose-5-phosphate, EC 4.1.1.48
   1-(2-carboxyphenylamino)-1-deoxyribulose 5-phosphate → Indoleglycerol phosphate  (cytosol)
   Genes: MEint283_CDS_1108

6. (1S,2R)-1-C-(indol-3-yl)glycerol 3-phosphate, EC 4.1.2.8, 4.2.1.20
   Indoleglycerol phosphate ⇌ Glyceraldehyde3-phosphate + indol  (cytosol)
   Genes: MEint283_CDS_1106 and MEint283_CDS_1107

7. L-Serine hydro-lyase (adding indoleglycerol-phosphate), EC 4.2.1.122, 4.2.1.20
   L-Serine + indol → L-Tryptophan  (cytosol)
   Genes: MEint283_CDS_1106 and MEint283_CDS_1107

8. Prephenate hydro-lyase (decarboxylating), EC 4.2.1.51, 4.2.1.91
   Prephenate → Phenylpyruvate  (cytosol)
   Genes: MEint283_CDS_1080

9. ATP:shikimate 3-phosphotransferase, EC 2.7.1.71
   Shikimate ⇌ 3-phosphoshikimate  (cytosol)
   Genes: MEint283_CDS_954

10. Phosphoenolpyruvate:3-phosphoshikimate, EC 2.5.1.19
   Phosphoenolpyruvate + 3-phosphoshikimate ⇌ 5-O--1-Carboxyvinyl-3-phosphoshikimate  (cytosol)
   Genes: MEint283_CDS_923

11. 5-O-(1-Carboxyvinyl)-3-phosphoshikimate phosphate-lyase, EC 4.2.3.5
   5-O--1-Carboxyvinyl-3-phosphoshikimate → Chorismate  (cytosol)
   Genes: MEint283_CDS_953

12. Chorismate pyruvate-lyase (amino-accepting), EC 4.1.3.27
   Chorismate → Pyruvate + Anthranilate  (cytosol)
   Genes: unknown gene and MEint283_CDS_1110

13. N-(5-Phospho-D-ribosyl)anthranilate:pyrophosphate, EC 2.4.2.18
   Anthranilate + PRPP → N-5-phosphoribosyl-anthranilate  (cytosol)
   Genes: MEint283_CDS_1230

14. Chorismate pyruvate-lyase (amino-accepting), EC 4.1.3.27
   Chorismate → Pyruvate + Anthranilate  (cytosol)
   Genes: unknown gene and MEint283_CDS_1110

Genes: MEint283_CDS_955, MEint283_CDS_838, MEint283_CDS_1106, MEint283_CDS_1107, MEint283_CDS_1108, MEint283_CDS_956, MEint283_CDS_1080, MEint283_CDS_1110, MEint283_CDS_953, MEint283_CDS_923, MEint283_CDS_954, MEint283_CDS_1166, MEint283_CDS_951, MEint283_CDS_1230

Subsystem: Phenylalanine, tyrosine and tryptophan biosynthesis